Amino Acid Metabolism in an organism or community that the file does not name
Subsystem of modelXML (gzelixir/AlgorithmMarket), a genome-scale metabolic model of an organism or community that the file does not name. It holds 54 reactions and 58 genes.

reaction | equation | compartment | EC | gene rule | PMID
ANS1: anthranilate synthase | L-Glutamine + Chorismate -> H+ + L-Glutamate + Pyruvate + Anthranilate | cytoplasm | 4.1.3.27 | A2203 and A0681 | -
ANPRT: anthranilate phosphoribosyltransferase | 5-Phospho-alpha-D-ribose 1-diphosphate + Anthranilate -> Diphosphate + N-(5-Phospho-D-ribosyl)anthranilate | cytoplasm | 2.4.2.18 | A2203 | -
PRAI: phosphoribosylanthranilate isomerase | N-(5-Phospho-D-ribosyl)anthranilate <-> 1-(2-Carboxyphenylamino)-1-deoxy-D-ribulose 5-phosphate | cytoplasm | 5.3.1.24 | A2854 | -
IGPS: indole-3-glycerol-phosphate synthase | H+ + 1-(2-Carboxyphenylamino)-1-deoxy-D-ribulose 5-phosphate -> H2O + CO2 + C'-(3-Indolyl)-glycerol 3-phosphate | cytoplasm | 4.1.1.48 | A1348 | -
ASPTA1: aspartate transaminase | 2-Oxoglutarate + L-Aspartate <-> L-Glutamate + Oxaloacetate | cytoplasm | 2.6.1.1 | A0512 or A2188 | -
GLU5K: glutamate 5-kinase | ATP + L-Glutamate -> ADP + L-Glutamate 5-phosphate | cytoplasm | 2.7.2.11 | A1782 | -
G5SD: glutamate-5-semialdehyde dehydrogenase | H+ + Nicotinamide adenine dinucleotide phosphate - reduced + L-Glutamate 5-phosphate -> Nicotinamide adenine dinucleotide phosphate + Phosphate + L-Glutamate 5-semialdehyde | cytoplasm | 1.2.1.41 | A0583 or A2614 | -
HSTPT: histidinol-phosphate transaminase | L-Glutamate + 3-(Imidazol-4-yl)-2-oxopropyl phosphate -> H+ + 2-Oxoglutarate + L-Histidinol phosphate | cytoplasm | 2.6.1.9 | A0511 | -
LEUTA: leucine transaminase | 2-Oxoglutarate + L-Leucine <-> L-Glutamate + 4-Methyl-2-oxopentanoate | cytoplasm | 2.6.1.42 | A1863 | -
PSERT: phosphoserine transaminase | L-Glutamate + 3-Phosphohydroxypyruvate -> 2-Oxoglutarate + O-Phospho-L-serine | cytoplasm | 2.6.1.52 | - | -
SDPTA: succinyldiaminopimelate transaminase | 2-Oxoglutarate + N-Succinyl-LL-2,6-diaminoheptanedioate <-> L-Glutamate + N-Succinyl-2-L-amino-6-oxoheptanedioate | cytoplasm | 2.6.1.17 | A0292 | -
PSP_L: phosphoserine phosphatase (L-serine) | H2O + O-Phospho-L-serine -> Phosphate + L-Serine | cytoplasm | 3.1.3.3 | - | -
SPA: serine-pyruvate aminotransferase, | Pyruvate + L-Serine -> L-Alanine + Hydroxypyruvate | cytoplasm | 2.6.1.51 | A0177 | -
ALAR: alanine racemase | L-Alanine <-> D-Alanine | cytoplasm | 5.1.1.1 | A2489 | -
ALATRS: Alanyl-tRNA synthetase | ATP + L-Alanine + tRNA(Ala) -> Diphosphate + AMP + L-Alanyl-tRNA(Ala) | cytoplasm | 6.1.1.7 | A1672 | -
ARGSS: argininosuccinate synthase | ATP + L-Aspartate + L-Citrulline -> H+ + Diphosphate + AMP + N(omega)-(L-Arginino)succinate | cytoplasm | 6.3.4.5 | A2806 | -
ARGTRS: Arginyl-tRNA synthetase | ATP + L-Arginine + tRNA(Arg) -> Diphosphate + AMP + L-Arginyl-tRNA(Arg) | cytoplasm | 6.1.1.19 | A0599 | -
ASNTRS: Asparaginyl-tRNA synthetase | ATP + L-Asparagine + tRNA(Asn) -> Diphosphate + AMP + L-Asparaginyl-tRNA(Asn) | cytoplasm | 6.1.1.22 | A2468 | -
ASPK: aspartate kinase | ATP + L-Aspartate <-> ADP + 4-Phospho-L-aspartate | cytoplasm | 2.7.2.4 | A1267 | -
ASPO5: L-aspartate oxidase | Fumarate + L-Aspartate -> H+ + Iminoaspartate + Succinate | cytoplasm | 1.4.3.16 | A0301 | -
ASPO6: L-aspartate oxidase | L-Aspartate + O2 -> H+ + Iminoaspartate + Hydrogen peroxide | cytoplasm | 1.4.3.16 | A0301 | -
ASPO7: L-aspartate oxidase | H2O + L-Aspartate + O2 -> Ammonium + Hydrogen peroxide + Oxaloacetate | cytoplasm | 1.4.3.16 | A0301 | -
ASPTRS: Aspartyl-tRNA synthetase | ATP + L-Aspartate + tRNA(Asp) -> Diphosphate + AMP + L-Aspartyl-tRNA(Asp) | cytoplasm | 6.1.1.12 | A0422 | -
ASPADT: Asparaginyl-tRNA synthase (glutamine-hydrolysing) | H2O + ATP + L-Glutamine + L-Aspartyl-tRNA(Asp) -> H+ + Phosphate + ADP + L-Glutamate + L-Asparaginyl-tRNA(Asn) | cytoplasm | 6.3.5.6 | A1025 and A1565 and A2536 | -
ATPPRT: ATP phosphoribosyltransferase | ATP + 5-Phospho-alpha-D-ribose 1-diphosphate -> Diphosphate + 1-(5-Phosphoribosyl)-ATP | cytoplasm | 2.4.2.17 | A0620 and A0621 | -
CYSTRS: Cysteinyl-tRNA synthetase | ATP + L-Cysteine + tRNA(Cys) -> Diphosphate + AMP + L-Cysteinyl-tRNA(Cys) | cytoplasm | 6.1.1.16 | A2873 | -
DADPEP: D-ala-D-ala dipeptidase | H2O + D-Alanyl-D-alanine -> 2 D-Alanine | cytoplasm | 3.4.13.22 | A2266 | -
DAHPS: 3-deoxy-D-arabino-heptulosonate 7-phosphate synthetase | H2O + D-Erythrose 4-phosphate + Phosphoenolpyruvate -> Phosphate + 2-Dehydro-3-deoxy-D-arabino-heptonate 7-phosphate | cytoplasm | 2.5.1.54 | A1825 | -
DAPE: diaminopimelate epimerase | LL-2,6-Diaminoheptanedioate <-> meso-2,6-Diaminoheptanedioate | cytoplasm | 5.1.1.7 | A1642 | -
DHQD1: 3-dehydroquinate dehydratase | 3-Dehydroquinate <-> H2O + 3-Dehydroshikimate | cytoplasm | 4.2.1.10 | A2527 | -
SHK3D: shikimate dehydrogenase | H+ + Nicotinamide adenine dinucleotide phosphate - reduced + 3-Dehydroshikimate <-> Nicotinamide adenine dinucleotide phosphate + Shikimate | cytoplasm | 1.1.1.25 | A1730 | -
SHKK: shikimate kinase | ATP + Shikimate -> H+ + ADP + Shikimate 5-phosphate | cytoplasm | 2.7.1.71 | A2517 | -
PSCVT: 3-phosphoshikimate 1-carboxyvinyltransferase | Phosphoenolpyruvate + Shikimate 5-phosphate <-> Phosphate + 5-O-(1-Carboxyvinyl)-3-phosphoshikimate | cytoplasm | 2.5.1.19 | A0169 | -
EMMD: erythro methyl malate dehydrogenase | Nicotinamide adenine dinucleotide + D-erythro-3-Methylmalate -> 2-Oxobutanoate + CO2 + Nicotinamide adenine dinucleotide - reduced | cytoplasm | 1.1.1.85 | A2354 | -
GLYTRS: Glycyl-tRNA synthetase | ATP + Glycine + tRNA(Gly) -> Diphosphate + AMP + Glycyl-tRNA(Gly) | cytoplasm | 6.1.1.14 | A0387 and A2456 | -
HSDY: homoserine dehydrogenase (NADPH) | Nicotinamide adenine dinucleotide phosphate + L-Homoserine <-> H+ + Nicotinamide adenine dinucleotide phosphate - reduced + L-Aspartate 4-semialdehyde | cytoplasm | 1.1.1.3 | A2131 | -
IPMD: 3-isopropylmalate dehydrogenase | Nicotinamide adenine dinucleotide + 3-Carboxy-2-hydroxy-4-methylpentanoate -> H+ + Nicotinamide adenine dinucleotide - reduced + 3-Carboxy-4-methyl-2-oxopentanoate | cytoplasm | 1.1.1.85 | A2354 | -
IPPMIA: 3-isopropylmalate dehydratase | 3-Carboxy-2-hydroxy-4-methylpentanoate <-> H2O + 2-Isopropylmaleate | cytoplasm | 4.2.1.33 | A0456 and A1353 | -
IPPMIB: 2-isopropylmalate hydratase | H2O + 2-Isopropylmaleate <-> 3-Carboxy-3-hydroxy-4-methylpentanoate | cytoplasm | 4.2.1.33 | A0456 and A1353 | -
LEUTRS: Leucyl-tRNA synthetase | ATP + L-Leucine + tRNA(Leu) -> Diphosphate + AMP + L-Leucyl-tRNA(Leu) | cytoplasm | 6.1.1.4 | A1694 | -
LYSDC: lysine decarboxylase | H+ + L-Lysine -> CO2 + 1,5-Diaminopentane | cytoplasm | 4.1.1.18 | A1159 or A1154 | -
LYSTRS: Lysyl-tRNA synthetase | ATP + L-Lysine + tRNA(Lys) -> Diphosphate + AMP + L-Lysine-tRNA (Lys) | cytoplasm | 6.1.1.6 | A0035 | -
NMHAH: N-Methylimidazolidine-2,4-dione amidohydrolase (ATP-hydrolysing) | 2 H2O + ATP + N-Methylhydantoin -> 2 H+ + Phosphate + ADP + N-Carbamoylsarcosine | cytoplasm | 3.5.2.14 | A2513 | -
P5CR: pyrroline-5-carboxylate reductase | 2 H+ + Nicotinamide adenine dinucleotide phosphate - reduced + 1-Pyrroline-5-carboxylate -> Nicotinamide adenine dinucleotide phosphate + L-Proline | cytoplasm | 1.5.1.2 | A1919 | -
PROTRS: Prolyl-tRNA synthetase | ATP + L-Proline + tRNA(Pro) -> Diphosphate + AMP + L-Prolyl-tRNA(Pro) | cytoplasm | 6.1.1.15 | A1656 | -
PHETRS: Phenylalanyl-tRNA synthetase | ATP + L-Phenylalanine + tRNA(Phe) -> Diphosphate + AMP + L-Phenylalanyl-tRNA(Phe) | cytoplasm | 6.1.1.20 | A0447 and A0493 | -
PPND: prephenate dehydrogenase | Nicotinamide adenine dinucleotide + Prephenate -> CO2 + Nicotinamide adenine dinucleotide - reduced + 3-(4-Hydroxyphenyl)pyruvate | cytoplasm | 1.3.1.12 | A0677 | -
PPNDH: prephenate dehydratase | H+ + Prephenate -> H2O + CO2 + Phenylpyruvate | cytoplasm | 4.2.1.51 | A2404 | -
PRMICI: 1-(5-phosphoribosyl)-5-[(5-phosphoribosylamino)methylideneamino)imidazole-4-carboxamide isomerase | 1-(5-Phosphoribosyl)-5-[(5-phosphoribosylamino)methylideneamino]imidazole-4-carboxamide <-> 5-[(5-phospho-1-deoxyribulos-1-ylamino)methylideneamino]-1-(5-phosphoribosyl)imidazole-4-carboxamide | cytoplasm | 5.3.1.16 | A1890 | -
IG3PS: Imidazole-glycerol-3-phosphate synthase | L-Glutamine + 5-[(5-phospho-1-deoxyribulos-1-ylamino)methylideneamino]-1-(5-phosphoribosyl)imidazole-4-carboxamide -> 2 H+ + L-Glutamate + 5-Amino-1-(5-Phospho-D-ribosyl)imidazole-4-carboxamide + D-erythro-1-(Imidazol-4-yl)glycerol 3-phosphate | cytoplasm | 2.4.2.-, 4.1.3.-, 4.3.2. | A1636 and A2529 | -
IGPDH: imidazoleglycerol-phosphate dehydratase | H+ + D-erythro-1-(Imidazol-4-yl)glycerol 3-phosphate -> H2O + 3-(Imidazol-4-yl)-2-oxopropyl phosphate | cytoplasm | 4.2.1.19 | A1985 | -
THRTRS: Threonyl-tRNA synthetase | ATP + tRNA(Thr) + L-Threonine -> Diphosphate + AMP + L-Threonyl-tRNA(Thr) | cytoplasm | 6.1.1.3 | A0628 | -
TRPTRS: Tryptophanyl-tRNA synthetase | ATP + tRNA(Trp) + L-Tryptophan -> Diphosphate + AMP + L-Tryptophanyl-tRNA(Trp) | cytoplasm | 6.1.1.2 | A0037 | -
TYRTRS: Tyrosyl-tRNA synthetase | ATP + tRNA(Tyr) + L-Tyrosine -> Diphosphate + AMP + L-Tyrosyl-tRNA(Tyr) | cytoplasm | 6.1.1.1 | A1609 | -

Genes: A2489, A1672, A2203, A0681, A2806, A0599, A2468, A1025, A1565, A2536, A1267, A0301, A0512, A2188, A0422, A0620, A0621, A2873, A2266, A1825, A1642, A2527, A2354, A0583, A2614, A1782, A0387, A2456, A2131, A0511, A1636, A2529, A1985, A1348, A0456, A1353, A1863, A1694, A1159, A1154, A0035, A2513, A1919, A0447, A0493, A0677, A2404, A2854, A1890, A1656, A0169, A0292, A1730, A2517, A0177, A0628, A0037, A1609